Taurine and hypotaurine metabolism in Bordetella pertussis
Subsystem of 520.1019 (emmamglass/ProbioticsAndWomensHealth), a genome-scale metabolic model of Bordetella pertussis. It holds 5 reactions and 13 genes.
The model file names no subsystems; reactions are grouped by the subsystem or pathway that their identifiers have in BiGG, VMH, KEGG or MetaCyc, so a group may be only a fragment of its pathway.
Gene identifiers with a prefix, such as bpar:BN117_3173, appear to be sequence matches in KEGG and can belong to other species.

1. Taurine, 2-oxoglutarate:O2 oxidoreductase (sulfite-forming), EC 1.14.11.17
   O2 + 2-Oxoglutarate + Taurine -> Aminoacetaldehyde + Succinate + Sulfite + CO2  (cytosol)
   Genes: bpar:BN117_3173 or palh:B1H58_05780 or bpe:BP3856 or bpc:BPTD_3407

2. (5-L-Glutamyl)-Peptide:Taurine 5-Glutamyltransferase, EC 2.3.2.2
   (5-L-Glutamyl)-peptide + Taurine <-> 5-Glutamyl-taurine + Peptide  (cytosol)
   Genes: bpe:BP3052 or bpe:BP3107 or bpe:BP2693 or bpe:BP0252 or bbh:BN112_4172

3. taurine:pyruvate aminotransferase, EC 2.6.1.77
   Pyruvate + Taurine <-> Sulfoacetaldehyde + L-Alanine  (cytosol)
   Genes: bpet:B1917_3102

4. Acetyl-Coa:Phosphate Acetyltransferase, EC 2.3.1.8
   Phosphate + Acetyl-CoA <-> Acetylphosphate + CoA  (cytosol)
   Genes: bpe:BP1004

5. Acetate Kinase (Ec:2.7.2.1), EC 2.7.2.15
   ATP + Acetate <-> ADP + Acetylphosphate  (cytosol)
   Genes: achr:C2U31_11105 or bpe:BP1003